Arginine and proline metabolism in Limosilactobacillus vaginalis DSM 5837 = ATCC 49540
Subsystem of Lactobacillus vaginalis DSM 5837 = ATCC 49540 (Tjmoutinho/Lactobacillus), a genome-scale metabolic model of Limosilactobacillus vaginalis DSM 5837 = ATCC 49540. It holds 14 reactions and 8 genes.
The model file names no subsystems; reactions are grouped by the subsystem or pathway that their identifiers have in BiGG, VMH, KEGG or MetaCyc, so a group may be only a fragment of its pathway.

1. ATP:L-glutamate 5-phosphotransferase (rxn00179_c), EC 2.7.2.11
   ATP + L-Glutamate <-> ADP + L-Glutamyl 5-phosphate  (cytosol)
   Genes: 1423814_._6_._peg_._563

2. L-glutamate-5-semialdehyde:NADP+ 5-oxidoreductase (phosphorylating) (rxn02373_c), EC 1.2.1.41
   NADPH + H+ + L-Glutamyl 5-phosphate -> NADP + Phosphate + L-Glutamate5-semialdehyde  (cytosol)
   Genes: 1423814_._6_._peg_._562

3. L-glutamate 5-semialdehyde dehydratase (spontaneous) (rxn02374_c)
   L-Glutamate5-semialdehyde -> H2O + H+ + 1-Pyrroline-5-carboxylate  (cytosol)

4. L-Proline:NADP+ 5-oxidoreductase (rxn00931_c), EC 1.5.1.2
   NADP + L-Proline <-> NADPH + 2 H+ + 1-Pyrroline-5-carboxylate  (cytosol)
   Genes: 1423814_._6_._peg_._1322

5. L-Proline:NAD+ 5-oxidoreductase (rxn00929_c), EC 1.5.1.2
   NAD + L-Proline <-> NADH + 2 H+ + 1-Pyrroline-5-carboxylate  (cytosol)
   Genes: 1423814_._6_._peg_._1322

6. L-Ornithine:2-oxo-acid aminotransferase (rxn00467_c), EC 2.6.1.13
   L-Glutamate + L-Glutamate5-semialdehyde -> 2-Oxoglutarate + Ornithine  (cytosol)

7. L-ornithine carboxy-lyase (putrescine-forming) (rxn00470_c), EC 4.1.1.17
   Ornithine + H+ -> CO2 + Putrescine  (cytosol)
   Genes: 1423814_._6_._peg_._1266

8. Carbamoyl-phosphate:L-ornithine carbamoyltransferase (rxn01019_c), EC 2.1.3.3
   Ornithine + Carbamoylphosphate -> Phosphate + H+ + Citrulline  (cytosol)
   Genes: 1423814_._6_._peg_._1517

9. gamma-glutamyl-gamma aminobutyric acid dehydrogenase (rxn05127_c), EC 1.2.1.-
   H2O + NADP + gamma-glutamyl-gamma-butyraldehyde -> NADPH + 2 H+ + gamma-Glutamyl-GABA  (cytosol)
   Genes: 1423814_._6_._peg_._1272

10. L-Arginine iminohydrolase (rxn00395_c), EC 3.5.3.6
   H2O + L-Arginine -> NH3 + Citrulline  (cytosol)
   Genes: 1423814_._6_._peg_._1529 or 1423814_._6_._peg_._1529

11. 4-Guanidinobutanoate amidinohydrolase (rxn01462_c), EC 3.5.3.7
   H2O + 4-Guanidinobutanoate <-> Urea + GABA  (cytosol)
   Genes: 1423814_._6_._peg_._448

12. 4-aminobutanal:NAD+ 1-oxidoreductase (rxn01851_c), EC 1.2.1.-, 1.2.1.19, 1.2.1.3
   H2O + NAD + 4-Aminobutanal -> NADH + 2 H+ + GABA  (cytosol)
   Genes: 1423814_._6_._peg_._1272

13. rxn05126 (rxn05126_c), EC 1.2.1.-
   H2O + NAD + gamma-glutamyl-gamma-butyraldehyde -> NADH + 2 H+ + gamma-Glutamyl-GABA  (cytosol)
   Genes: 1423814_._6_._peg_._1272

14. N2-succinyl-L-arginine iminohydrolase (decarboxylating) (rxn02927_c), EC 2.6.1.69, 3.5.3.23
   2 H2O + 2 H+ + N2-Succinyl-L-arginine -> CO2 + 2 NH3 + N2-Succinyl-L-ornithine  (cytosol)
   Genes: 1423814_._6_._peg_._1529